Pathway: Two-component system - Klebsiella pneumoniae Kp52.145
KEGG pathway kpnk02020
Organism: Klebsiella pneumoniae Kp52.145 (Prokaryotes > Bacteria > Enterobacteria > Klebsiella)
The steps and any description are KEGG's general ones. This genome's genes are matched to them by orthology.
Class: Environmental Information Processing > Signal transduction

Two-component signal transduction systems enable bacteria to sense, respond, and adapt to changes in their environment or in their intracellular state. Each two-component system consists of a sensor protein-histidine kinase (HK) and a response regulator (RR). In the prototypical two-component pathway, the sensor HK phosphorylates its own conserved His residue in response to a signal(s) in the environment. Subsequently, the phosphoryl group of HK is transferred onto a specific Asp residue on the RR. The activated RR can then effect changes in cellular physiology, often by regulating gene expression. Two-component pathways thus often enable cells to sense and respond to stimuli by inducing changes in transcription.

## Interactions and regulation (reference wiring, genes placed by orthology)
Key: -> activation, -| inhibition, => induced expression, =| repressed expression, --- binding, -+- dissociation, ..> indirect effect, -/- lost interaction, ... state change.
Orthophosphate is linked to phoR (relation type not given)
phoR -> phoB (phosphorylation)
phoB => phoA
Magnesium cation is linked to phoQ (relation type not given)
phoQ -> unnamed protein product/phoP (phosphorylation)
unnamed protein product/phoP => pagO; phoN
Polymyxin B is linked to phoQ (relation type not given)
Potassium cation is linked to envZ (relation type not given)
envZ -> ompR (phosphorylation)
ompR => ompC

## Genes
phoR (BN49_1315): highly similar to phosphate regulon sensor protein PhoR from Klebsiella pneumoniae (sp|P45608) [K07636; EC 2.7.13.3]
phoB (BN49_1314): highly similar to phosphate regulon transcriptional regulatory protein PhoB from Klebsiella pneumoniae (sp|P45605) [K07657]
phoA (BN49_1301): highly similar to alkaline phosphatase from Escherichia coli strain UTI89 - UPEC (tr|Q1RFG1) [K01077; EC 3.1.3.1]
pstS (BN49_5074): highly similar to putative phosphate ABC transporter from Escherichia coli B354 (tr|D6JH55) [K02040]
phoQ (BN49_2224): highly similar to sensor protein PhoQ from Escherichia coli strain K12 (sp|P23837) [K07637; EC 2.7.13.3]
unnamed protein product (BN49_3739): highly similar to putative response regulator receiver from Klebsiella pneumoniae NTUH-K2044 (tr|C4XB02) [K07660]
phoP (BN49_2225): highly similar to virulence transcriptional regulatory protein PhoP from Salmonella typhimurium (sp|P14146) [K07660]
pagO (BN49_pII0026): highly similar to protein PagO from Salmonella typhimurium (sp|O30646) [K07790]
phoN (BN49_2340): highly similar to non-specific acid phosphatase from Providencia stuartii (sp|P26975) [K09474; EC 3.1.3.2]
envZ (BN49_0343): highly similar to osmolarity sensor protein EnvZ from Salmonella typhimurium (sp|P08982) [K07638; EC 2.7.13.3]
ompR (BN49_0342): highly similar to transcriptional regulatory protein OmpR from Escherichia coli strain UTI89 - UPEC (tr|Q1R5N0) [K07659]
ompC (BN49_3852): highly similar to outer membrane protein [K09475]
